L_lactis_NZ9000 (DriesClose/Validation-PaRMMoSaHN): pyridoxal 5'-phosphate salvage I
Organism: an organism or community that the file does not name
3 reactions and 1 gene.

1. ATP:pyridoxal 5'-phosphotransferase (rxn00124_c0), EC 2.7.1.35
   ATP + Pyridoxal => H+ + ADP + Pyridoxal phosphate  (cytosol)
   Genes: KDHFCO_02410

2. ATP:pyridoxine 5'-phosphotransferase (rxn01396_c0), EC 2.7.1.35
   ATP + Pyridoxol => H+ + ADP + Pyridoxine phosphate  (cytosol)
   Genes: KDHFCO_02410

3. ATP:pyridoxal 5'-phosphotransferase (rxn01807_c0), EC 2.7.1.35
   ATP + PM => H+ + ADP + Pyridoxamine phosphate  (cytosol)
   Genes: KDHFCO_02410